Amino sugar and nucleotide sugar metabolism in an organism or community that the file does not name
Subsystem of FNED7-bin-2_model_KBase_model (celawson87/reverseEcology), a genome-scale metabolic model of an organism or community that the file does not name. It holds 7 reactions and 9 genes.
The model file names no subsystems; reactions are grouped by the subsystem or pathway that their identifiers have in BiGG, VMH, KEGG or MetaCyc, so a group may be only a fragment of its pathway.

1. CDPglucose 4,6-hydro-lyase, EC 4.2.1.45
   CDP-glucose → H2O + CDP-4-dehydro-6-deoxy-D-glucose  (cytosol_0)
   Genes: FNED7-bin-2.genome.CDS.1548

2. ATP:L-arabinose 1-phosphotransferase, EC 2.7.1.46
   ATP + L-Arabinose ⇌ ADP + H+ + beta-L-Arabinose 1-phosphate  (cytosol_0)
   Genes: FNED7-bin-2.genome.CDS.1633

3. Acetyl-CoA:D-glucosamine-1-phosphate N-acetyltransferase, EC 2.3.1.157
   Acetyl-CoA + D-Glucosamine1-phosphate → CoA + H+ + N-Acetyl-D-glucosamine1-phosphate  (cytosol_0)
   Genes: (FNED7-bin-2.genome.CDS.1784) and (FNED7-bin-2.genome.CDS.1784)

4. UTP:N-acetyl-alpha-D-glucosamine-1-phosphate uridylyltransferase, EC 2.7.7.23
   UTP + N-Acetyl-D-glucosamine1-phosphate ⇌ PPi + UDP-N-acetylglucosamine  (cytosol_0)
   Genes: ((FNED7-bin-2.genome.CDS.1784) and (FNED7-bin-2.genome.CDS.1784)) or ((FNED7-bin-2.genome.CDS.2821))

5. UDP-N-acetyl-D-glucosamine 4-epimerase, EC 5.1.3.2, 5.1.3.7
   UDP-N-acetylglucosamine ⇌ UDP-N-acetyl-D-galactosamine  (cytosol_0)
   Genes: FNED7-bin-2.genome.CDS.1564 or FNED7-bin-2.genome.CDS.1565

6. Phosphoenolpyruvate UDP N acetyl D glucosamine 1 carboxyvinyl transferase, EC 2.5.1.7
   UDP-N-acetylglucosamine + Phosphoenolpyruvate ⇌ Phosphate + UDP-N-acetylglucosamine enolpyruvate  (cytosol_0)
   Genes: FNED7-bin-2.genome.CDS.2542 or FNED7-bin-2.genome.CDS.2541

7. D-Glucosamine 1-phosphate 1,6-phosphomutase, EC 5.4.2.10
   D-Glucosamine1-phosphate ⇌ D-Glucosamine phosphate  (cytosol_0)
   Genes: FNED7-bin-2.genome.CDS.2172

Genes: FNED7-bin-2.genome.CDS.1548, FNED7-bin-2.genome.CDS.1633, FNED7-bin-2.genome.CDS.1564, FNED7-bin-2.genome.CDS.1565, FNED7-bin-2.genome.CDS.2542, FNED7-bin-2.genome.CDS.2541, FNED7-bin-2.genome.CDS.1784, FNED7-bin-2.genome.CDS.2172, FNED7-bin-2.genome.CDS.2821